Path2Models BMID000000142792: Thiamine metabolism
Organism: Chlamydia trachomatis L1/224
3 reactions and 5 genes.
The model assigns no subsystems; reactions are grouped by the KEGG pathway of their KEGG reaction, so a group may be only a fragment of its pathway. Arrows are two-way because the pipeline did not curate directions.

1. L-cysteine:[ThiI] sulfurtransferase (MNXR48815_i), EC 2.8.1.7
   L-cysteine zwitterion + [Enzyme]-cysteine <-> L-alanine zwitterion + [Enzyme]-S-sulfanylcysteine  (intracellular)
   Genes: L1224_00263 or L1224_00727 or L1224_00762

2. 1-Deoxy-D-xylulose-5-phosphate pyruvate-lyase (carboxylating) (MNXR1819_i), EC 2.2.1.7
   H(+) + pyruvate + D-glyceraldehyde 3-phosphate <-> CO(2) + 1-deoxy-D-xylulose 5-phosphate(2-)  (intracellular)
   Genes: L1224_00342 or MetaCyc_GJU4_350_MONOMER

3. 2-(2-carboxy-4-methylthiazol-5-yl)ethyl phosphate isomerase (MNXR19154_i), EC 5.3.99.10
   2-(2-carboxy-4-methylthiazol-5-yl)ethyl phosphate <-> (R,Z)- 2-(2-carboxy-4-methylthiazol-5(2H)-ylidene)ethyl phosphate  (intracellular)